One subsystem of Roseibacterium-elongatum (paromita98/RECONSTRUCTION-OF-GENOME-SCALE-METABOLIC-MODEL), a genome-scale metabolic model of Roseicyclus elongatus: 65 reactions and 6 genes.

- CoA + 3-Oxoadipyl-CoA => Acetyl-CoA + Succinyl-CoA in the cytosol. Succinyl-CoA:acetyl-CoA C-acyltransferase (EC 2.3.1.174), encoded by NZ_CP004372_1_2277660_2278862.
- Acetyl-CoA + Propionyl-CoA <=> CoA + 2-Methylacetoacetyl-CoA in the cytosol. acetyl-CoA:propanoyl-CoA 2-C-acetyltransferase (EC 2.3.1.9, 2.3.1.16), encoded by NZ_CP004372_1_2277660_2278862.
- Acetyl-CoA + Butyryl-CoA <=> CoA + 3-Oxohexanoyl-CoA in the cytosol. butanoyl-CoA:acetyl-CoA C-butanoyltransferase (EC 2.3.1.9, 2.3.1.16), encoded by NZ_CP004372_1_2277660_2278862.
- NAD + (S)-Hydroxyhexanoyl-CoA <=> H+ + NADH + 3-Oxohexanoyl-CoA in the cytosol. (S)-Hydroxyhexanoyl-CoA:NAD+ oxidoreductase (EC 1.1.1.35), encoded by NZ_CP004372_1_2295859_2297715 or NZ_CP004372_1_3503063_3505222.
- Acetyl-CoA + Octanoyl-CoA <=> CoA + 3-Oxodecanoyl-CoA in the cytosol. Octanoyl-CoA:acetyl-CoA C-acyltransferase (EC 2.3.1.9, 2.3.1.16), encoded by NZ_CP004372_1_2277660_2278862.
- NAD + (S)-Hydroxydecanoyl-CoA <=> H+ + NADH + 3-Oxodecanoyl-CoA in the cytosol. (S)-Hydroxydecanoyl-CoA:NAD+ oxidoreductase (EC 1.1.1.35), encoded by NZ_CP004372_1_2295859_2297715 or NZ_CP004372_1_3503063_3505222.
- Acetyl-CoA + Myristoyl-CoA <=> CoA + 3-Oxopalmitoyl-CoA in the cytosol. myristoyl-CoA:acetylCoA C-myristoyltransferase (EC 2.3.1.9, 2.3.1.16), encoded by NZ_CP004372_1_2277660_2278862.
- NAD + (S)-3-Hydroxyhexadecanoyl-CoA <=> H+ + NADH + 3-Oxopalmitoyl-CoA in the cytosol. (S)-3-Hydroxyhexadecanoyl-CoA:NAD+ oxidoreductase (EC 1.1.1.35), encoded by NZ_CP004372_1_2295859_2297715 or NZ_CP004372_1_3503063_3505222.
- Acetyl-CoA + Decanoyl-CoA <=> CoA + 3-Oxododecanoyl-CoA in the cytosol. Decanoyl-CoA:acetyl-CoA C-acyltransferase (EC 2.3.1.9, 2.3.1.16), encoded by NZ_CP004372_1_2277660_2278862.
- NAD + (S)-3-Hydroxydodecanoyl-CoA <=> H+ + NADH + 3-Oxododecanoyl-CoA in the cytosol. (S)-3-Hydroxydodecanoyl-CoA:NAD+ oxidoreductase (EC 1.1.1.35), encoded by NZ_CP004372_1_2295859_2297715 or NZ_CP004372_1_3503063_3505222.
- Acetyl-CoA + Hexanoyl-CoA <=> CoA + 3-Oxooctanoyl-CoA in the cytosol. Hexanoyl-CoA:acetyl-CoA C-acyltransferase (EC 2.3.1.9, 2.3.1.16), encoded by NZ_CP004372_1_2277660_2278862.
- NAD + (S)-Hydroxyoctanoyl-CoA <=> H+ + NADH + 3-Oxooctanoyl-CoA in the cytosol. (S)-Hydroxyoctanoyl-CoA:NAD+ oxidoreductase (EC 1.1.1.35), encoded by NZ_CP004372_1_2295859_2297715 or NZ_CP004372_1_3503063_3505222.
- CoA + Benzoyl acetyl-CoA <=> H+ + Acetyl-CoA + Benzoyl-CoA in the cytosol. rxn03796 (EC 2.3.1.9, 2.3.1.16), encoded by NZ_CP004372_1_2277660_2278862.
- Acetyl-CoA + Acyl-CoA <=> CoA + 3-Oxoacyl-CoA in the cytosol. Acyl-CoA:acetyl-CoA C-acyltransferase (EC 2.3.1.9, 2.3.1.16), encoded by NZ_CP004372_1_2277660_2278862.
- NAD + (S)-3-Hydroxyacyl-CoA <=> H+ + NADH + 3-Oxoacyl-CoA in the cytosol. (3S)-3-Hydroxyacyl-CoA:NAD+ oxidoreductase (EC 1.1.1.35), encoded by NZ_CP004372_1_2295859_2297715 or NZ_CP004372_1_3503063_3505222.
- Acetyl-CoA + Lauroyl-CoA <=> CoA + 3-Oxotetradecanoyl-CoA in the cytosol. Lauroyl-CoA:acetyl-CoA C-acyltransferase (EC 2.3.1.9, 2.3.1.16), encoded by NZ_CP004372_1_2277660_2278862.
- H+ + NADH + 3-Oxotetradecanoyl-CoA => NAD + (S)-3-Hydroxytetradecanoyl-CoA in the cytosol. (S)-3-Hydroxytetradecanoyl-CoA:NAD+ oxidoreductase (EC 1.1.1.35), encoded by NZ_CP004372_1_2295859_2297715 or NZ_CP004372_1_3503063_3505222.
- (S)-3-Hydroxytetradecanoyl-CoA <=> H2O + (2E)-Tetradecenoyl-CoA in the cytosol. (S)-3-Hydroxytetradecanoyl-CoA hydro-lyase (EC 4.2.1.17), encoded by NZ_CP004372_1_2295820_2297709 or NZ_CP004372_1_3503042_3505219.
- Acetyl-CoA + OPC6-CoA <=> CoA + 3-Oxo-OPC8-CoA in the cytosol. rxn07681 (EC 2.3.1.9, 2.3.1.16), encoded by NZ_CP004372_1_2277660_2278862.
- NAD + 3-Hydroxy-OPC8-CoA <=> H+ + NADH + 3-Oxo-OPC8-CoA in the cytosol. rxn07680 (EC 1.1.1.35), encoded by NZ_CP004372_1_2295859_2297715 or NZ_CP004372_1_3503063_3505222.
- Acetyl-CoA + OPC4-CoA <=> CoA + 3-Oxo-OPC6-CoA in the cytosol. rxn07685 (EC 2.3.1.9, 2.3.1.16), encoded by NZ_CP004372_1_2277660_2278862.
- NAD + 3-Hydroxy-OPC6-CoA <=> H+ + NADH + 3-Oxo-OPC6-CoA in the cytosol. rxn07684 (EC 1.1.1.35), encoded by NZ_CP004372_1_2295859_2297715 or NZ_CP004372_1_3503063_3505222.
- Acetyl-CoA + (+)-7-Isojasmonic acid CoA <=> CoA + 3-Oxo-OPC4-CoA in the cytosol. rxn07689 (EC 2.3.1.9, 2.3.1.16), encoded by NZ_CP004372_1_2277660_2278862.
- NAD + 3-Hydroxy-OPC4-CoA <=> H+ + NADH + 3-Oxo-OPC4-CoA in the cytosol. rxn07688 (EC 1.1.1.35), encoded by NZ_CP004372_1_2295859_2297715 or NZ_CP004372_1_3503063_3505222.
- Acetyl-CoA + (4Z,7Z,10Z,13Z,16Z,19Z)-Docosahexaenoyl-CoA <=> CoA + (6Z,9Z,12Z,15Z,18Z,21Z)-3-Oxotetracosahexa-6,9,12,15,18,21-enoyl-CoA in the cytosol. rxn07727 (EC 2.3.1.9, 2.3.1.16), encoded by NZ_CP004372_1_2277660_2278862.
- Acetyl-CoA + (4Z,7Z,10Z,13Z,16Z)-Docosapentaenoyl-CoA <=> CoA + (6Z,9Z,12Z,15Z,18Z)-3-Oxotetracosapenta-6,9,12,15,18-enoyl-CoA in the cytosol. rxn07743 (EC 2.3.1.9, 2.3.1.16), encoded by NZ_CP004372_1_2277660_2278862.
- CoA + 7-Methyl-3-oxo-6-octenoyl-CoA <=> Acetyl-CoA + 5-Methylhex-4-enoyl-CoA in the cytosol. 7-methyl-3-oxo-6-octenoyl-CoA:acetyl-CoA C-acyltransferase (EC 2.3.1.9, 2.3.1.16), encoded by NZ_CP004372_1_2277660_2278862.
- CoA + 5-Methyl-3-oxo-4-hexenoyl-CoA <=> H+ + Acetyl-CoA + Dimethylacryloyl-CoA in the cytosol. 3-methylcrotonyl-CoA:acetyl-CoA C-acyltransferase (EC 2.3.1.9, 2.3.1.16), encoded by NZ_CP004372_1_2277660_2278862.
- 3-Hydroxyisovaleryl-CoA <=> H2O + H+ + Dimethylacryloyl-CoA in the cytosol. 3-Hydroxyisopentyl-CoA hydro-lyase (EC 4.2.1.17), encoded by NZ_CP004372_1_2295820_2297709 or NZ_CP004372_1_3503042_3505219.
- NAD + (S)-3-Hydroxybutyryl-CoA <=> H+ + NADH + Acetoacetyl-CoA in the cytosol. (S)-3-Hydroxybutanoyl-CoA:NAD+ oxidoreductase (EC 1.1.1.35), encoded by NZ_CP004372_1_2295859_2297715 or NZ_CP004372_1_3503063_3505222.
- 3-Hydroxypropanoyl-CoA <=> H2O + Acrylyl-CoA in the cytosol. 3-Hydroxypropionyl-CoA hydro-lyase (EC 4.2.1.17), encoded by NZ_CP004372_1_2295820_2297709 or NZ_CP004372_1_3503042_3505219.
- (S)-3-Hydroxydodecanoyl-CoA <=> H2O + (2E)-Dodecenoyl-CoA in the cytosol. (S)-3-Hydroxydodecanoyl-CoA hydro-lyase (EC 4.2.1.17), encoded by NZ_CP004372_1_2295820_2297709 or NZ_CP004372_1_3503042_3505219.
- 2-methyl-3-hydroxy-butyryl-CoA <=> H2O + Tiglyl-CoA in the cytosol. (2S,3S)-3-Hydroxy-2-methylbutanoyl-CoA hydro-liase (EC 4.2.1.17), encoded by NZ_CP004372_1_2295820_2297709 or NZ_CP004372_1_3503042_3505219.
- H2O + H+ + Tiglyl-CoA <=> 3-Hydroxy-2-methyl-butyryl-CoA in the cytosol. Enoyl-CoA-hydratase-1 (EC 4.2.1.17), encoded by NZ_CP004372_1_2295820_2297709 or NZ_CP004372_1_3503042_3505219.
- H2O + Methacrylyl-CoA <=> (S)-3-Hydroxyisobutyryl-CoA in the cytosol. (S)-3-Hydroxyisobutyryl-CoA hydro-lyase (EC 4.2.1.17), encoded by NZ_CP004372_1_2295820_2297709 or NZ_CP004372_1_3503042_3505219.
- (S)-3-Hydroxyhexadecanoyl-CoA <=> H2O + (2E)-Hexadecenoyl-CoA in the cytosol. (S)-3-Hydroxyhexadecanoyl-CoA hydro-lyase (EC 4.2.1.17), encoded by NZ_CP004372_1_2295820_2297709 or NZ_CP004372_1_3503042_3505219.
- (S)-Hydroxydecanoyl-CoA <=> H2O + (2E)-Decenoyl-CoA in the cytosol. (S)-Hydroxydecanoyl-CoA hydro-lyase (EC 4.2.1.17), encoded by NZ_CP004372_1_2295820_2297709 or NZ_CP004372_1_3503042_3505219.
- (S)-Hydroxyoctanoyl-CoA <=> H2O + (2E)-Octenoyl-CoA in the cytosol. (S)-Hydroxyoctanoyl-CoA hydro-lyase (EC 4.2.1.17), encoded by NZ_CP004372_1_2295820_2297709 or NZ_CP004372_1_3503042_3505219.
- (S)-Hydroxyhexanoyl-CoA <=> H2O + (2E)-Hexenoyl-CoA in the cytosol. (S)-Hydroxyhexanoyl-CoA hydro-lyase (EC 4.2.1.17), encoded by NZ_CP004372_1_2295820_2297709 or NZ_CP004372_1_3503042_3505219.
- NAD + 3alpha,7alpha,24-Trihydroxy-5beta-cholestanoyl-CoA <=> H+ + NADH + 3alpha,7alpha-Dihydroxy-5beta-24-oxocholestanoyl-CoA in the cytosol. 3alpha,7alpha,24-trihydroxy-5beta-cholestanoyl-CoA:NAD+ oxidoreductase (EC 1.1.1.35), encoded by NZ_CP004372_1_2295859_2297715 or NZ_CP004372_1_3503063_3505222.
- CoA + 3alpha,7alpha-Dihydroxy-5beta-24-oxocholestanoyl-CoA => Propionyl-CoA + Chenodeoxyglycocholoyl-CoA in the cytosol. acetyl-CoA C-acyltransferase, putative / 3-ketoacyl-CoA thiolase, putative (EC 2.3.1.9, 2.3.1.16), encoded by NZ_CP004372_1_2277660_2278862.
- NAD + 3alpha,7alpha,12alpha,24-Tetrahydroxy-5beta-cholestanoyl-CoA <=> H+ + NADH + 3alpha,7alpha,12alpha-Trihydroxy-5beta-24-oxocholestanoyl-CoA in the cytosol. 3alpha,7alpha,12alpha,24-tetrahydroxy-5beta-cholestanoyl-CoA:NAD+ oxidoreductase (EC 1.1.1.35), encoded by NZ_CP004372_1_2295859_2297715 or NZ_CP004372_1_3503063_3505222.
- NAD + (24R,25R)-3alpha,7alpha,12alpha,24-Tetrahydroxy-5beta-cholestan-26- oyl-CoA <=> H+ + NADH + 3alpha,7alpha,12alpha-Trihydroxy-5beta-24-oxocholestanoyl-CoA in the cytosol. 3alpha,7alpha,12alpha,24-tetrahydroxy-5beta-cholestanoyl-CoA:NAD+ oxidoreductase (EC 1.1.1.35), encoded by NZ_CP004372_1_2295859_2297715 or NZ_CP004372_1_3503063_3505222.
- NAD + (Hydroxymethylphenyl)succinyl-CoA <=> H+ + NADH + Benzoylsuccinyl-CoA in the cytosol. (3S)-3-Hydroxyacyl-CoA:NAD+ oxidoreductase (EC 1.1.1.35), encoded by NZ_CP004372_1_2295859_2297715 or NZ_CP004372_1_3503063_3505222.
- H2O + cis-2-Methyl-5-isopropylhexa-2,5-dienoyl-CoA <=> 3-Hydroxy-2,6-dimethyl-5-methylene-heptanoyl-CoA in the cytosol. cis-2-Methyl-5-isopropylhexa-2,5-dienoyl-CoA hydro-lyase (EC 4.2.1.17), encoded by NZ_CP004372_1_2295820_2297709 or NZ_CP004372_1_3503042_3505219.
- H2O + trans-2-Methyl-5-isopropylhexa-2,5-dienoyl-CoA <=> 3-Hydroxy-2,6-dimethyl-5-methylene-heptanoyl-CoA in the cytosol. trans-2-Methyl-5-isopropylhexa-2,5-dienoyl-CoA hydro-lyase (EC 4.2.1.17), encoded by NZ_CP004372_1_2295820_2297709 or NZ_CP004372_1_3503042_3505219.
- H+ + NADH + 3-Oxoadipyl-CoA => NAD + (3S)-3-Hydroxyadipyl-CoA in the cytosol. (S)-3-hydroxyacyl-CoA:NAD+ oxidoreductase (EC 1.1.1.35), encoded by NZ_CP004372_1_2295859_2297715 or NZ_CP004372_1_3503063_3505222.
- H2O + 5-Carboxy-2-pentenoyl-CoA <=> H+ + (3S)-3-Hydroxyadipyl-CoA in the cytosol. (3S)-3-hydroxyacyl-CoA hydro-lyase (EC 4.2.1.17), encoded by NZ_CP004372_1_2295820_2297709 or NZ_CP004372_1_3503042_3505219.
- (S)-3-Hydroxyacyl-CoA <=> H2O + trans-2-Enoyl-CoA in the cytosol. (3S)-3-Hydroxyacyl-CoA hydro-lyase (EC 4.2.1.17), encoded by NZ_CP004372_1_2295820_2297709 or NZ_CP004372_1_3503042_3505219.
- (R)-3-Hydroxyacyl-CoA <=> H2O + cis-2,3-Dehydroacyl-CoA in the cytosol. (3R)-3-Hydroxyacyl-CoA hydro-lyase (EC 4.2.1.17), encoded by NZ_CP004372_1_2295820_2297709 or NZ_CP004372_1_3503042_3505219.
- 3-Hydroxy-OPC8-CoA <=> H2O + trans-2-Enoyl-OPC8-CoA in the cytosol. rxn07679 (EC 4.2.1.17), encoded by NZ_CP004372_1_2295820_2297709 or NZ_CP004372_1_3503042_3505219.
- 3-Hydroxy-OPC6-CoA <=> H2O + trans-2-Enoyl-OPC6-CoA in the cytosol. rxn07683 (EC 4.2.1.17), encoded by NZ_CP004372_1_2295820_2297709 or NZ_CP004372_1_3503042_3505219.
- 3-Hydroxy-OPC4-CoA <=> H2O + trans-2-Enoyl-OPC4-CoA in the cytosol. rxn07687 (EC 4.2.1.17), encoded by NZ_CP004372_1_2295820_2297709 or NZ_CP004372_1_3503042_3505219.
- H2O + (2E)-5-Methylhexa-2,4-dienoyl-CoA <=> 3-Hydroxy-5-methylhex-4-enoyl-CoA in the cytosol. 3-hydroxy-5-methylhex-4-enoyl-CoA hydro-lyase (EC 4.2.1.17), encoded by NZ_CP004372_1_2295820_2297709 or NZ_CP004372_1_3503042_3505219.
- NAD + 3-Hydroxy-5-methylhex-4-enoyl-CoA <=> H+ + NADH + 5-Methyl-3-oxo-4-hexenoyl-CoA in the cytosol. 3-hydroxy-5-methylhex-4-enoyl-CoA:NAD+ oxidoreductase (EC 1.1.1.35), encoded by NZ_CP004372_1_2295859_2297715 or NZ_CP004372_1_3503063_3505222.
- (S)-3-Hydroxyoctadecanoyl-CoA <=> H2O + (2E)-Octadecenoyl-CoA in the cytosol. 3-hydroxyacyl-CoA dehydratase (3-hydroxyoctadecanoyl-CoA) (EC 4.2.1.17), encoded by NZ_CP004372_1_2295820_2297709 or NZ_CP004372_1_3503042_3505219.
- NAD + (S)-3-Hydroxyoctadecanoyl-CoA => H+ + NADH + 3-Oxostearoyl-CoA in the cytosol. 3-hydroxyacyl-CoA dehydrogenase (3-oxooctadecanoyl-CoA) (EC 1.1.1.35), encoded by NZ_CP004372_1_2295859_2297715 or NZ_CP004372_1_3503063_3505222.
- CoA + 3-Oxostearoyl-CoA => H+ + Acetyl-CoA + Palmitoyl-CoA in the cytosol. 3-ketoacyl-CoA thiolase (EC 2.3.1.9, 2.3.1.16), encoded by NZ_CP004372_1_2277660_2278862.
- O2 + Palmitoyl-CoA => H2O2 + (2E)-Hexadecenoyl-CoA in the cytosol. acyl-CoA oxidase (hexadecanoyl-CoA), peroxisomal (EC 1.3.3.6), encoded by NZ_CP004372_1_2206599_2205436.
- H+ + O2 + strcoa => H2O2 + (2E)-Octadecenoyl-CoA in the cytosol. acyl-CoA oxidase (octadecanoyl-CoA), peroxisomal (EC 1.3.3.6), encoded by NZ_CP004372_1_2206599_2205436.
- O2 + Myristoyl-CoA => H2O2 + (2E)-Tetradecenoyl-CoA in the cytosol. acyl-CoA oxidase (EC 1.3.3.6), encoded by NZ_CP004372_1_2206599_2205436.
- O2 + Lauroyl-CoA => H2O2 + (2E)-Dodecenoyl-CoA in the cytosol. acyl-CoA oxidase (dodecanoyl-CoA), peroxisomal (EC 1.3.3.6), encoded by NZ_CP004372_1_2206599_2205436.
- O2 + Decanoyl-CoA => H2O2 + (2E)-Decenoyl-CoA in the cytosol. acyl-CoA oxidase (decanoyl-CoA), peroxisomal (EC 1.3.3.6), encoded by NZ_CP004372_1_2206599_2205436.
- H2O + H+ + Methacrylyl-CoA <=> 3-Hydroxyisobutyryl-CoA in the cytosol. Enoyl-CoA hydratase (EC 4.2.1.17), encoded by NZ_CP004372_1_2295820_2297709 or NZ_CP004372_1_3503042_3505219.
- NAD + (2R)-3-hydroxy-2-methylpropanoate <=> H+ + NADH + (2S)-2-methyl-3-oxopropanoate in the cytosol. 3-Hydroxy-2-methylpropanoate:NAD+ oxidoreductase (EC 1.1.1.35), encoded by NZ_CP004372_1_2295859_2297715 or NZ_CP004372_1_3503063_3505222.

Genes: NZ_CP004372_1_2277660_2278862, NZ_CP004372_1_2295859_2297715, NZ_CP004372_1_3503063_3505222, NZ_CP004372_1_2295820_2297709, NZ_CP004372_1_3503042_3505219, NZ_CP004372_1_2206599_2205436

Subsystem: fatty acid beta-oxidation II (peroxisome)